One subsystem of workspaceFinalTests12thSep (franciscozorrilla/Chalmers-iGEM2018), a genome-scale metabolic model of an organism or community that the file does not name: 153 reactions and 212 genes.

reaction | equation | compartment | EC | gene rule | PMID
HMR_3743 | CoA + N-arachidonoylglycine <=> arachidonyl-CoA + glycine | system | 2.3.1.13 | GLYAT or GLYATL2 or GLYATL1 | -
HMR_8796 | glycine + phenylacetyl-CoA => CoA + phenylacetylglycine | system | 2.3.1.13 | GLYAT | -
HMR_3940 | O2 + phenylalanine + tetrahydrobiopterin => dihydrobiopterin + H2O + tyrosine | system | 1.14.16.1 | PAH | -
L-Tyrosine, Tetrahydrobiopterin:Oxygen Oxidoreductase (3-Hydroxylating) | O2 + tetrahydrobiopterin + tyrosine => dihydrobiopterin + H2O + L-dopa | system | 1.14.16.2 | TH | -
HMR_6730 | L-dopa + SAM => 3-O-methyldopa + SAH | system | 2.1.1.6 | COMT or LRTOMT | -
HMR_6731 | L-dopa => CO2 + dopamine | system | 4.1.1.28 | DDC | -
HMR_6734 | H2O + salsolinol <=> acetaldehyde + dopamine | system | - | - | -
HMR_6765 | 3-methoxytyramine + acetaldehyde <=> H2O + N-methylsalsolinol | system | - | - | -
HMR_6738 | H2O + salsolinol-1-carboxylate <=> dopamine + pyruvate | system | - | - | -
HMR_6741 | ascorbate + dopamine + O2 => dehydroascorbic acid + H2O + noradrenaline | system | 1.14.17.1 | DBH | -
HMR_6742 | 4,6,7-trihydroxy-1,2,3,4-tetrahydroisoquinoline + H2O <=> formaldehyde + noradrenaline | system | - | - | -
HMR_6712 | 1,2,3,4-tetrahydro-beta-carboline + H2O <=> formaldehyde + tryptamine | system | - | - | -
HMR_6744 | H2O + N-methyl-4,6,7-trihydroxy-1,2,3,4-tetrahydroisoquinoline <=> adrenaline + formaldehyde | system | - | - | -
HMR_6745 | adrenaline + H2O + O2 => 3,4-dihydroxymandelaldehyde + H2O2 + methylamine | system | 1.4.3.4 | MAOB or MAOA | -
HMR_6753 | 3,4-dihydroxymandelaldehyde + H2O + NAD+ => 3,4-dihydroxymandelate + H+ + NADH | system | 1.2.1.5 | ALDH3B1 or ALDH3A1 or ALDH3B2 or ALDH1A3 | -
Catechol O-Methyltransferase | 3,4-dihydroxymandelate + SAM <=> SAH + vanillylmandelate | system | 2.1.1.6 | COMT or LRTOMT | -
HMR_6754 | 3,4-dihydroxymandelaldehyde + H2O + NADP+ => 3,4-dihydroxymandelate + H+ + NADPH | system | 1.2.1.5 | ALDH3B1 or ALDH3A1 or ALDH3B2 or ALDH1A3 | -
HMR_6756 | 3,4-dihydroxymandelaldehyde + H+ + NADH <=> 3,4-dihydroxyphenylethyleneglycol + NAD+ | system | 1.1.1.1 | ADHFE1 or ADH6 or ADH1A or ADH7 or ADH1B or ADH5 or ADH4 or ADH1C | -
HMR_6757 | 3,4-dihydroxyphenylethyleneglycol + SAM => 3-methoxy-4-hydroxyphenylethyleneglycol + SAH | system | 2.1.1.6 | COMT or LRTOMT | -
HMR_6746 | adrenaline + SAM => L-metanephrine + SAH | system | 2.1.1.6 | COMT or LRTOMT | -
L-Metanephrine:Oxygen Oxidoreductase (Deaminating) (Flavin-Containing) | H2O + L-metanephrine + O2 => 3-methoxy-4-hydroxyphenylglycolaldehyde + H2O2 + methylamine | system | 1.4.3.4 | MAOB or MAOA | -
HMR_6748 | 3-methoxy-4-hydroxyphenylglycolaldehyde + H2O + NAD+ => H+ + NADH + vanillylmandelate | system | 1.2.1.5 | ALDH3B1 or ALDH3A1 or ALDH3B2 or ALDH1A3 | -
HMR_6749 | 3-methoxy-4-hydroxyphenylglycolaldehyde + H2O + NADP+ => H+ + NADPH + vanillylmandelate | system | 1.2.1.5 | ALDH3B1 or ALDH3A1 or ALDH3B2 or ALDH1A3 | -
HMR_6818 | adrenaline => adrenochrome + 4 H+ | system | - | - | -
HMR_6819 | adrenochrome-O-semiquinone + NADP+ <=> adrenochrome + NADPH | system | 1.6.5.5 | CRYZ | -
HMR_6820 | 5-S-glutathionyl-adrenochrome hydroquinone <=> adrenochrome + GSH | system | 2.5.1.18 | MGST1 or GSTO2 or GSTP1 or MGST2 or GSTT2 or GSTZ1 or GSTT2B or GSTM1 or GSTM5 or GSTM3 or MGST3 or GSTO1 or HPGDS or GSTM4 or GSTA4 or GSTA3 or GSTA5 or ENSG00000184674 or GSTK1 or GSTM2 or GSTA1 or GSTA2 | -
HMR_6723 | 3-hydroxykynurenine-O-beta-D-glucoside + GSH <=> glutathionyl-3-hydroxykynurenine glucoside + H2O | system | 2.5.1.18 | MGST1 or GSTO2 or GSTP1 or MGST2 or GSTT2 or GSTZ1 or GSTT2B or GSTM1 or GSTM5 or GSTM3 or MGST3 or GSTO1 or HPGDS or GSTM4 or GSTA4 or GSTA3 or GSTA5 or ENSG00000184674 or GSTK1 or GSTM2 or GSTA1 or GSTA2 | -
HMR_6811 | 5-S-glutathionyl-dopamine <=> dopamine-O-quinone + GSH | system | 2.5.1.18 | MGST1 or GSTO2 or GSTP1 or MGST2 or GSTT2 or GSTZ1 or GSTT2B or GSTM1 or GSTM5 or GSTM3 or MGST3 or GSTO1 or HPGDS or GSTM4 or GSTA4 or GSTA3 or GSTA5 or ENSG00000184674 or GSTK1 or GSTM2 or GSTA1 or GSTA2 | -
HMR_6808 | dopamine + H2O2 <=> dopamine-O-quinone + 2 H2O | system | 1.11.1.7 | PRDX6 or EPX or PXDN or PXDNL or LPO | -
HMR_6813 | dopaminochrome + 2 H+ + H2O <=> dopamine-O-quinone + H2O2 | system | 1.11.1.7, 1.11.1.8, 1.11.2.2 | MPO or TPO or PRDX6 or LPO or EPX | -
HMR_6815 | 5-S-glutathionyl-aminochrome reduced <=> dopaminochrome + GSH | system | 2.5.1.18 | MGST1 or GSTO2 or GSTP1 or MGST2 or GSTT2 or GSTZ1 or GSTT2B or GSTM1 or GSTM5 or GSTM3 or MGST3 or GSTO1 or HPGDS or GSTM4 or GSTA4 or GSTA3 or GSTA5 or ENSG00000184674 or GSTK1 or GSTM2 or GSTA1 or GSTA2 | -
HMR_6814 | aminochrome-O-semiquinone + NADP+ <=> dopaminochrome + NADPH | system | 1.6.5.5 | CRYZ | -
HMR_6817 | dopaminochrome + H+ + NADPH <=> leukoaminochrome + NADP+ | system | 1.6.5.5 | CRYZ | -
HMR_6824 | 5-S-glutathionyl-noradrenochrome hydroquinone <=> GSH + noradrenochrome | system | 2.5.1.18 | MGST1 or GSTO2 or GSTP1 or MGST2 or GSTT2 or GSTZ1 or GSTT2B or GSTM1 or GSTM5 or GSTM3 or MGST3 or GSTO1 or HPGDS or GSTM4 or GSTA4 or GSTA3 or GSTA5 or ENSG00000184674 or GSTK1 or GSTM2 or GSTA1 or GSTA2 | -
HMR_6883 | 5-S-glutathionyl-L-dopa <=> GSH + L-dopaquinone | system | 2.5.1.18 | MGST1 or GSTO2 or GSTP1 or MGST2 or GSTT2 or GSTZ1 or GSTT2B or GSTM1 or GSTM5 or GSTM3 or MGST3 or GSTO1 or HPGDS or GSTM4 or GSTA4 or GSTA3 or GSTA5 or ENSG00000184674 or GSTK1 or GSTM2 or GSTA1 or GSTA2 | -
HMR_6886 | 5-S-glutathionyl-dopachrome hydroquinone <=> GSH + L-dopachrome | system | 2.5.1.18 | MGST1 or GSTO2 or GSTP1 or MGST2 or GSTT2 or GSTZ1 or GSTT2B or GSTM1 or GSTM5 or GSTM3 or MGST3 or GSTO1 or HPGDS or GSTM4 or GSTA4 or GSTA3 or GSTA5 or ENSG00000184674 or GSTK1 or GSTM2 or GSTA1 or GSTA2 | -
HMR 6876 | 2-carboxy-2,3-dihydro-5,6-dihydroxyindole + L-dopaquinone <=> L-dopa + L-dopachrome | system | - | - | -
HMR_6878 | 5-(S-L-cysteinyl)-dopaquinone + L-dopa <=> 5-S-cysteinyldopa + L-dopaquinone | system | - | - | -
HMR_6877 | 5-S-cysteinyldopa <=> cysteine + L-dopaquinone | system | - | - | -
HMR_6875 | 2-carboxy-2,3-dihydro-5,6-dihydroxyindole <=> L-dopaquinone | system | - | - | -
HMR_6880 | 1,4-benzothiazine-O-quinonimine + 5-S-cysteinyldopa <=> 3,4-dihydro-1,4-benzothiazine-3-carboxylate + 5-(S-L-cysteinyl)-dopaquinone | system | - | - | -
HMR_6881 | 3,4-dihydro-1,4-benzothiazine-3-carboxylate => benzothiazine + CO2 + 2 H+ | system | - | - | -
HMR_6882 | 3,5-dihydroxy-3,4-dihydro-1,4-benzothiazine <=> benzothiazine + H2O | system | - | - | -
HMR_6879 | 1,4-benzothiazine-O-quinonimine + H2O <=> 5-(S-L-cysteinyl)-dopaquinone | system | - | - | -
HMR_6885 | L-dopachrome + NADPH <=> dopachrome-O-semiquinone + NADP+ | system | 1.6.5.5 | CRYZ | -
HMR_6888 | L-dopachrome => 5,6-dihydroxyindole-2-carboxylate | system | 5.3.3.12 | DCT | -
HMR_6889 | 5,6-dihydroxyindole-2-carboxylate + O2 => 5,6-indolequinone-2-carboxylate + H2O2 | system | 1.1.3.-, 1.14.18.1 | TYR or TYRP1 | -
HMR_6823 | NADP+ + noradrenochrome-O-semiquinone <=> NADPH + noradrenochrome | system | 1.6.5.5 | CRYZ | -
HMR_6807 | 6,7-dihydroxy-1,2,3,4-tetrahydroisoquinoline + H2O <=> dopamine + formaldehyde | system | - | - | -
HMR_6758 | dopamine + H2O + O2 => 3,4-dihydroxyphenylacetaldehyde + H2O2 + NH3 | system | 1.4.3.4, 1.4.3.6, 1.4.3.21, 1.4.3.22 | AOC1 or MAOB or AOC3 or AOC2 or MAOA | -
HMR_6759 | 3,4-dihydroxyphenylacetaldehyde + dopamine <=> H2O + norlaudanosoline | system | 4.2.1.78 | - | -
HMR_6760 | 3,4-dihydroxyphenylacetaldehyde + H2O + NAD+ => 3,4-dihydroxyphenylacetate + H+ + NADH | system | 1.2.1.5 | ALDH3B1 or ALDH3A1 or ALDH3B2 or ALDH1A3 | -
HMR_6762 | 3,4-dihydroxyphenylacetate + SAM => homovanillate + SAH | system | 2.1.1.6 | COMT or LRTOMT | -
HMR_6761 | 3,4-dihydroxyphenylacetaldehyde + H2O + NADP+ => 3,4-dihydroxyphenylacetate + H+ + NADPH | system | 1.2.1.5 | ALDH3B1 or ALDH3A1 or ALDH3B2 or ALDH1A3 | -
HMR_6763 | dopamine + SAM => 3-methoxytyramine + SAH | system | 2.1.1.6 | COMT or LRTOMT | -
HMR_6764 | 3-methoxytyramine + H2O + O2 => 3-methoxy-4-hydroxyphenylacetaldehyde + H2O2 + NH3 | system | 1.4.3.4 | MAOB or MAOA | -
HMR_6766 | 3-methoxy-4-hydroxyphenylacetaldehyde + H2O + NAD+ => H+ + homovanillate + NADH | system | 1.2.1.5 | ALDH3B1 or ALDH3A1 or ALDH3B2 or ALDH1A3 | -
HMR_6767 | 3-methoxy-4-hydroxyphenylacetaldehyde + H2O + NADP+ => H+ + homovanillate + NADPH | system | 1.2.1.5 | ALDH3B1 or ALDH3A1 or ALDH3B2 or ALDH1A3 | -
HMR_6711 | SAM + tryptamine => N-methyltryptamine + SAH | system | 2.1.1.49 | INMT | -
HMR_6713 | H2O + O2 + tryptamine => H2O2 + indole-3-acetaldehyde + NH3 | system | 1.4.3.4, 1.4.3.22 | AOC1 or MAOB or MAOA | -
HMR_6743 | noradrenaline + SAM => adrenaline + SAH | system | 2.1.1.28 | PNMT | -
HMR_6750 | noradrenaline + SAM => normetanephrine + SAH | system | 2.1.1.6 | COMT or LRTOMT | -
HMR_6751 | H2O + normetanephrine + O2 => 3-methoxy-4-hydroxyphenylglycolaldehyde + H2O2 + NH3 | system | 1.4.3.4 | MAOB or MAOA | -
HMR_6752 | H2O + noradrenaline + O2 => 3,4-dihydroxymandelaldehyde + H2O2 + NH3 | system | 1.4.3.4 | MAOB or MAOA | -
HMR_6822 | noradrenaline => 4 H+ + noradrenochrome | system | - | - | -
L-Tyrosine:Oxygen Oxidoreductase | 2 H+ + O2 + tyrosine => H2O + L-dopa | system | 1.14.18.1 | TYR | -
HMR_6770 | H2O + O2 + tyrosine => 4-hydroxyphenylpyruvate + H2O2 + NH3 | system | 1.4.3.2 | IL4I1 | -
HMR_6771 | 4-hydroxyphenylpyruvate => 2-hydroxy-3-(4-hydroxyphenyl)propenoate | system | 5.3.2.1 | MIF | -
HMR_6772 | 4-hydroxyphenylpyruvate + O2 => CO2 + homogentisate | system | 1.13.11.27 | HPD | -
HMR_6774 | homogentisate + O2 => 4-maleylacetoacetate | system | 1.13.11.5 | HGD | -
HMR_6776 | 4-maleylacetoacetate => fumarylacetoacetate | system | 5.2.1.2 | GSTZ1 | -
HMR_6778 | fumarylacetoacetate + H2O => acetoacetate + fumarate | system | 3.7.1.2 | FAH | -
(R)-4-Hydroxyphenyllactate Dehydrogenase | 4-hydroxyphenylpyruvate + H+ + NADH => 4-hydroxyphenyllactate + NAD+ | system | 1.1.1.222, 1.1.1.237 | - | -
HMR_6783 | 4-hydroxyphenyllactate + H2O => 4-coumarate + 4 H+ | system | - | - | -
HMR_6784 | 4-coumarate + ATP + CoA => 4-coumaroyl-CoA + AMP + PPi | system | 6.2.1.12 | - | -
HMR 6785 | 4-coumaroyl-CoA + CoA + H2O + NAD+ => 4-hydroxybenzoyl-CoA + acetyl-CoA + H+ + NADH | system | - | - | -
4-Hydroxybenzoyl Coenzyme A Hydrolase | 4-hydroxybenzoyl-CoA + H2O => 4-hydroxybenzoate + CoA | system | 3.1.2.23 | - | -
HMR_6787 | tyrosine => CO2 + tyramine | system | 4.1.1.28 | DDC | -
HMR_6788 | SAM + tyramine => N-methyltyramine + SAH | system | 2.1.1.49, 2.1.1.6 | COMT or LRTOMT or INMT | -
HMR_6802 | N-methyltyramine + SAM => hordenine + SAH | system | 2.1.1.- | - | -
HMR_6803 | hordenine + O2 => H2O + N,N-dimethyldopaminequinone | system | 1.14.18.1 | TYR | -
HMR_6806 | 2 H+ + N,N-dimethylindoliumolate <=> N,N-dimethyldopaminequinone | system | - | - | -
HMR_6789 | H2O + O2 + tyramine => 4-hydroxyphenylacetaldehyde + H2O2 + NH3 | system | 1.4.3.4, 1.4.3.21 | AOC1 or MAOB or AOC3 or AOC2 or MAOA | -
HMR_6790 | 4-hydroxyphenylacetaldehyde + H2O + NAD+ => 4-hydroxyphenylacetate + H+ + NADH | system | 1.2.1.5 | ALDH3B1 or ALDH3A1 or ALDH3B2 or ALDH1A3 | -
HMR_6792 | 4-hydroxy-3-nitrophenylacetate + 2 H+ <=> 4-hydroxyphenylacetate + nitrite | system | - | - | -
HMR_6791 | 4-hydroxyphenylacetaldehyde + H2O + NADP+ => 4-hydroxyphenylacetate + H+ + NADPH | system | 1.2.1.5 | ALDH3B1 or ALDH3A1 or ALDH3B2 or ALDH1A3 | -
L-Tyrosine, L-Dopa:Oxygen Oxidoreductase | O2 + tyrosine => H2O + L-dopaquinone | system | 1.14.18.1 | TYR | -
HMR_4220 | 3-hydroxy-L-kynurenine + H2O + NADP+ <=> H+ + kynurenine + NADPH + O2 | system | 1.14.13.9 | KMO | -
HMR_4222 | 4-hydroxy-2-quinolinecarboxylic acid + glutamate + H2O <=> AKG + kynurenine | system | 2.6.1.7 | AADAT or KYAT3 or KYAT1 | -
HMR_4244 | 3-hydroxy-L-kynurenine + AKG => 4-(2-amino-3-hydroxyphenyl)-2,4-dioxobutanoate + glutamate | system | 2.6.1.7 | AADAT or KYAT3 or KYAT1 | -
HMR_4245 | 4-(2-amino-3-hydroxyphenyl)-2,4-dioxobutanoate => H2O + xanthurenate | system | - | - | -
HMR_4246 | 3-hydroxy-L-kynurenine + AKG <=> glutamate + H2O + xanthurenate | system | 2.6.1.7 | AADAT or KYAT3 or KYAT1 | -
HMR_6722 | 3-hydroxykynurenine-O-beta-D-glucoside + AKG <=> glutamate + H2O + xanthurenate-8-O-beta-D-glucoside | system | 2.6.1.- | GOT1L1 | -
HMR_6725 | AKG + phenylalanine <=> glutamate + phenylpyruvate | system | 2.6.1.1, 2.6.1.5, 2.6.1.57 | GOT1 or GOT2 or TAT | -
HMR_6726 | O2 + phenylpyruvate => 2-hydroxyphenylacetate + CO2 | system | 1.13.11.27 | HPD | -
HMR_6727 | phenylpyruvate => 2-hydroxy-3-phenylpropenoate | system | 5.3.2.1 | MIF | -
HMR_4248 | oxo-xanthurenate <=> xanthurenate | system | - | - | -
HMR_4224 | H2O + kynurenine => alanine + anthranilate | system | 3.7.1.3 | KYNU | -
HMR_6720 | 2 H+ + kynurenine + UDP-glucuronate => 3-hydroxykynurenine-O-beta-D-glucoside + UDP | system | - | - | -
HMR_6721 | 3-hydroxykynurenine-O-beta-D-glucoside + H+ + NADH => 4-(2-amino-3-hydroxyphenyl)-4-oxobutanoic acid-O-glucoside + NAD+ + NH3 | system | - | - | -
HMR_4225 | 3-hydroxy-L-kynurenine + H2O => 3-hydroxyanthranilate + alanine | system | 3.7.1.3 | KYNU | -
HMR_4227 | 2 3-hydroxyanthranilate + 4 O2 => cinnavalininate + 2 H+ + 2 H2O2 + 2 O2- | system | 1.11.1.6 | CAT | -
HMR_4231 | 2-amino-3-carboxymuconate semialdehyde => 2-aminomuconate semialdehyde + CO2 | system | 4.1.1.45 | ACMSD | -
HMR_4232 | 2-aminomuconate semialdehyde <=> H2O + picolinic acid | system | - | - | -
HMR_4233 | 2-aminomuconate semialdehyde + H2O + NAD+ => 2-aminomuconate + H+ + NADH | system | 1.2.1.32 | - | -
HMR_4235 | 2-aminomuconate + H+ + H2O + NADPH => 2-oxoadipate + NADP+ + NH3 | system | 1.5.1.- | - | -
HMR_4242 | glutaryl-CoA + ubiquinone => CO2 + crotonyl-CoA + ubiquinol | system | 1.3.8.6 | GCDH | -
HMR_4243 | FAD + glutaryl-CoA => CO2 + crotonyl-CoA + FADH2 | system | 1.3.8.6 | GCDH | -
HMR_6708 | 1-(1,2,3,4,5-pentahydroxypent-1-yl)-1,2,3,4-tetrahydro-beta-carboline-3-carboxylate + H2O <=> mannose + tryptophan | system | - | - | -
HMR_4214 | O2 + tryptophan => L-formylkynurenine | system | 1.13.11.11, 1.13.11.52 | IDO1 or TDO2 or IDO2 | -
HMR_4216 | H2O + L-formylkynurenine => formate + kynurenine | system | 3.5.1.49, 3.5.1.9 | AFMID | -
HMR_4218 | H2O + L-formylkynurenine => alanine + formylanthranilate | system | 3.7.1.3 | KYNU | -
HMR_4219 | formylanthranilate + H2O => anthranilate + formate | system | 3.5.1.9 | AFMID | -
HMR_6707 | tryptophan => CO2 + tryptamine | system | 4.1.1.28 | DDC | -
HMR_6709 | beta-carboline + 2 H+ + H2O <=> tryptophan | system | - | - | -
HMR_6710 | beta-carboline + SAM => harman + SAH | system | 2.1.1.- | METTL13 or TFB1M or TARBP1 or TRMT11 or METTL22 or FTSJ1 or BUD23 or METTL2A or PRMT5 or VCPKMT or NDUFAF5 or METTL4 or SETD6 or FBL or ENSG00000106133 or FTSJ3 or COQ5 or PRMT8 or NOP2 or HEMK1 or NSUN4 or TRMT13 or MRM2 or EEF1AKMT3 or METTL8 or PRMT1 or EMG1 or METTL16 or ENSG00000129282 or NSUN5 or RRP8 or PRMT7 or TGS1 or ALKBH8 or METTL5 or ETFBKMT or METTL21C or CARM1 or SMYD2 or METTL21A or ECE2 or TRMT10A or METTL14 or MEPCE or EEF1AKMT1 or N6AMT1 or PRMT2 or TYW3 or TFB2M or PRMT9 or METTL2B or TRMT10B or COMTD1 or METTL17 or LCMT2 or METTL15 or METTL7B or METTL18 or MRM3 or TRMT10C or ENSG00000174912 or NSUN3 or NSUN7 or CMTR2 or METTL23 or EHMT1 or KMT5A or PRMT3 or METTL7A or BCDIN3D or FBLL1 or PRMT6 or EEF1AKMT2 or EHMT2 or LCMT1 or EHMT2 or METTL6 or METTL12 or EHMT2 or EHMT2 or NSUN6 or KIAA1456 or ENSG00000250878 | -
HMR_6715 | indoleacetate + SAM => methyl-indole-3-acetate + SAH | system | 2.1.1.6 | COMT or LRTOMT | -
HMR_6716 | 5-hydroxy-L-tryptophan + O2 => 5-hydroxy-N-formylkynurenine | system | 1.13.11.52 | IDO1 or IDO2 | -
HMR_6717 | 5-hydroxy-N-formylkynurenine + H2O => 5-hydroxykynurenine + formate | system | 3.5.1.9 | AFMID | -
HMR_6718 | 5-hydroxykynurenine => 5-hydroxykynurenamine + CO2 | system | 4.1.1.28 | DDC | -
HMR_6719 | 5-hydroxykynurenamine + O2 => 4,6-dihydroxyquinoline + H2O2 + NH3 | system | 1.4.3.4 | MAOB or MAOA | -
HMR_6735 | salsolinol + SAM => SAH + salsoline | system | 2.1.1.6 | COMT or LRTOMT | -
HMR_6736 | salsolinol + SAM => N-methylsalsolinol + SAH | system | 2.1.1.6 | COMT or LRTOMT | -
HMR_6737 | salsolinol + SAM => (R)-1,2-dimethyl-5,6-dihydroxy-tetrahydroisoquinoline + SAH | system | 2.1.1.- | METTL13 or TFB1M or TARBP1 or TRMT11 or METTL22 or FTSJ1 or BUD23 or METTL2A or PRMT5 or VCPKMT or NDUFAF5 or METTL4 or SETD6 or FBL or ENSG00000106133 or FTSJ3 or COQ5 or PRMT8 or NOP2 or HEMK1 or NSUN4 or TRMT13 or MRM2 or EEF1AKMT3 or METTL8 or PRMT1 or EMG1 or METTL16 or ENSG00000129282 or NSUN5 or RRP8 or PRMT7 or TGS1 or ALKBH8 or METTL5 or ETFBKMT or METTL21C or CARM1 or SMYD2 or METTL21A or ECE2 or TRMT10A or METTL14 or MEPCE or EEF1AKMT1 or N6AMT1 or PRMT2 or TYW3 or TFB2M or PRMT9 or METTL2B or TRMT10B or COMTD1 or METTL17 or LCMT2 or METTL15 or METTL7B or METTL18 or MRM3 or TRMT10C or ENSG00000174912 or NSUN3 or NSUN7 or CMTR2 or METTL23 or EHMT1 or KMT5A or PRMT3 or METTL7A or BCDIN3D or FBLL1 or PRMT6 or EEF1AKMT2 or EHMT2 or LCMT1 or EHMT2 or METTL6 or METTL12 or EHMT2 or EHMT2 or NSUN6 or KIAA1456 or ENSG00000250878 | -
HMR_6739 | salsolinol-1-carboxylate + SAM => SAH + salsoline-1-carboxylate | system | 2.1.1.6 | COMT or LRTOMT | -
HMR_6740 | salsolinol-1-carboxylate => 1,2-dehydrosalsolinol + CO2 + 2 H+ | system | 4.1.1.28 | DDC | -
L-Phenylalanine:Oxygen Oxidoreductase (Decarboxylating) | O2 + phenylalanine => 2-phenylacetamide + CO2 + H2O | system | 1.11.1.7 | PRDX6 or EPX or PXDN or PXDNL or LPO | -
2-Phenylacetamide Amidohydrolase | 2-phenylacetamide + H2O => NH3 + phenylacetate | system | 3.5.1.4 | FAAH2 | -
HMR_8794 | ATP + CoA + phenylacetate => AMP + phenylacetyl-CoA + PPi | system | - | - | -
HMR_8795 | glutamine + phenylacetyl-CoA => CoA + phenylacetylglutamine | system | - | - | -
HMR_8539 | O2 + phenylalanine + tetrahydrobiopterin => 4alpha-hydroxytetrahydrobiopterin + tyrosine | system | 1.14.16.1 | PAH | -
HMR_6798 | 3,5,3-triiodo-L-thyronine-beta-D-glucuronoside + UDP <=> triiodothyronine + UDP-glucuronate | system | 2.4.1.17 | UGT2B10 or UGT2A3 or UGT2B28 or UGT3A1 or UGT2B4 or UGT1A6 or UGT3A2 or UGT2B7 or UGT2A1 or UGT2B15 or UGT2B17 or UGT2B11 or UGT1A5 or UGT1A9 or UGT1A1 or UGT1A8 or UGT1A10 or UGT1A3 or UGT1A7 or UGT1A4 | -
HMR_6799 | triiodothyronine + UDP-glucuronate => 3,5,3-triiodo-L-thyronine-beta-D-glucuronoside + UDP | system | 2.4.1.17 | UGT2B10 or UGT2A3 or UGT2B28 or UGT3A1 or UGT2B4 or UGT1A6 or UGT3A2 or UGT2B7 or UGT2A1 or UGT2B15 or UGT2B17 or UGT2B11 or UGT1A5 or UGT1A9 or UGT1A1 or UGT1A8 or UGT1A10 or UGT1A3 or UGT1A7 or UGT1A4 | -
Thyroxine 5'-Deiodinase | 3,3-diiodo-L-thyronine + iodide + NADP+ <=> NADPH + triiodothyronine | system | 1.97.1.10, 1.97.1.11 | DIO3 or DIO2 or DIO1 | -
HMR_6840 | 3,5-diiodo-L-thyronine + iodide + NADP+ <=> NADPH + triiodothyronine | system | 1.97.1.10 | DIO2 or DIO1 | -
L-Thyroxine Iodohydrolase (Reducing) | iodide + NADP+ + triiodothyronine <=> NADPH + thyroxine | system | 1.97.1.10 | DIO2 or DIO1 | -
HMR_6800 | 3,5,3,5-tetraiodo-L-thyronine-beta-D-glucuronoside + UDP <=> thyroxine + UDP-glucuronate | system | 2.4.1.17 | UGT2B10 or UGT2A3 or UGT2B28 or UGT3A1 or UGT2B4 or UGT1A6 or UGT3A2 or UGT2B7 or UGT2A1 or UGT2B15 or UGT2B17 or UGT2B11 or UGT1A5 or UGT1A9 or UGT1A1 or UGT1A8 or UGT1A10 or UGT1A3 or UGT1A7 or UGT1A4 | -
HMR_6801 | thyroxine + UDP-glucuronate => 3,5,3,5-tetraiodo-L-thyronine-beta-D-glucuronoside + UDP | system | 2.4.1.17 | UGT2B10 or UGT2A3 or UGT2B28 or UGT3A1 or UGT2B4 or UGT1A6 or UGT3A2 or UGT2B7 or UGT2A1 or UGT2B15 or UGT2B17 or UGT2B11 or UGT1A5 or UGT1A9 or UGT1A1 or UGT1A8 or UGT1A10 or UGT1A3 or UGT1A7 or UGT1A4 | -
HMR_6828 | 3,3-diiodo-L-thyronine + UDP-glucuronate => 3,3-diiodo-L-thyronine-beta-D-glucuronoside + UDP | system | 2.4.1.17 | UGT2B10 or UGT2A3 or UGT2B28 or UGT3A1 or UGT2B4 or UGT1A6 or UGT3A2 or UGT2B7 or UGT2A1 or UGT2B15 or UGT2B17 or UGT2B11 or UGT1A5 or UGT1A9 or UGT1A1 or UGT1A8 or UGT1A10 or UGT1A3 or UGT1A7 or UGT1A4 | -
HMR_6836 | 3,3,5-triiodo-L-thyronine-beta-D-glucuronoside + UDP <=> reverse triiodthyronine + UDP-glucuronate | system | 2.4.1.17 | UGT2B10 or UGT2A3 or UGT2B28 or UGT3A1 or UGT2B4 or UGT1A6 or UGT3A2 or UGT2B7 or UGT2A1 or UGT2B15 or UGT2B17 or UGT2B11 or UGT1A5 or UGT1A9 or UGT1A1 or UGT1A8 or UGT1A10 or UGT1A3 or UGT1A7 or UGT1A4 | -
Thyroxine 5'-Deiodinase | 3,3-diiodo-L-thyronine + iodide + NADP+ <=> NADPH + reverse triiodthyronine | system | 1.97.1.10 | DIO2 or DIO1 | -
HMR_6837 | reverse triiodthyronine + UDP-glucuronate => 3,3,5-triiodo-L-thyronine-beta-D-glucuronoside + UDP | system | 2.4.1.17 | UGT2B10 or UGT2A3 or UGT2B28 or UGT3A1 or UGT2B4 or UGT1A6 or UGT3A2 or UGT2B7 or UGT2A1 or UGT2B15 or UGT2B17 or UGT2B11 or UGT1A5 or UGT1A9 or UGT1A1 or UGT1A8 or UGT1A10 or UGT1A3 or UGT1A7 or UGT1A4 | -
HMR 6838 | PAPS + reverse triiodthyronine => 3,5,3-triiodothyronine-4-sulfate + PAP | system | 2.8.2.- | SULT1B1 or SULT1C2 or ENSG00000213599 | -
Steryl-Sulfatase | 3,5,3-triiodothyronine-4-sulfate + H2O => reverse triiodthyronine + sulfate | system | 3.1.6.2 | STS | -
HMR_6842 | 3,5-diiodo-L-thyronine-beta-D-glucuronoside + UDP <=> 3,5-diiodo-L-thyronine + UDP-glucuronate | system | 2.4.1.17 | UGT2B10 or UGT2A3 or UGT2B28 or UGT3A1 or UGT2B4 or UGT1A6 or UGT3A2 or UGT2B7 or UGT2A1 or UGT2B15 or UGT2B17 or UGT2B11 or UGT1A5 or UGT1A9 or UGT1A1 or UGT1A8 or UGT1A10 or UGT1A3 or UGT1A7 or UGT1A4 | -
HMR_6843 | 3,5-diiodo-L-thyronine + UDP-glucuronate => 3,5-diiodo-L-thyronine-beta-D-glucuronoside + UDP | system | 2.4.1.17 | UGT2B10 or UGT2A3 or UGT2B28 or UGT3A1 or UGT2B4 or UGT1A6 or UGT3A2 or UGT2B7 or UGT2A1 or UGT2B15 or UGT2B17 or UGT2B11 or UGT1A5 or UGT1A9 or UGT1A1 or UGT1A8 or UGT1A10 or UGT1A3 or UGT1A7 or UGT1A4 | -
HMR 6844 | 3,5-diiodo-L-thyronine + PAPS => 3,5-diiodo-L-thyronine-4-O-sulfate + PAP | system | 2.8.2.- | SULT1B1 or SULT1C2 or ENSG00000213599 | -
HMR_6845 | 3,5-diiodo-L-thyronine-4-O-sulfate + H2O => 3,5-diiodo-L-thyronine + sulfate | system | 3.1.6.2 | STS | -
HMR_6848 | 3,5-diiodo-L-thyronine + NADPH <=> 3-monoiodo-L-thyronine + iodide + NADP+ | system | 1.97.1.10 | DIO2 or DIO1 | -
HMR 6850 | 3-monoiodo-L-thyronine + PAPS => 3-monoiodo-L-thyronine-4-O-sulfate + PAP | system | 2.8.2.- | SULT1B1 or SULT1C2 or ENSG00000213599 | -
HMR_6851 | 3-monoiodo-L-thyronine-4-O-sulfate + H2O => 3-monoiodo-L-thyronine + sulfate | system | 3.1.6.2 | STS | -
HMR_6829 | 3,3-diiodo-L-thyronine + PAPS => 3,3-diiodo-L-thyronine-4-O-sulfate + PAP | system | 2.8.2.- | NDST1 or UST or CHST10 or CHST8 or SULT4A1 or CHST5 or HS6ST1 or NDST4 or CHST4 or CHST7 or HS2ST1 or CHST9 or GAL3ST2 or NDST3 or NDST2 or HS6ST2 or SULT1B1 or CHST2 or GAL3ST3 or CHST6 or HS6ST3 or GAL3ST4 or SULT1C4 or SULT1C2 or ENSG00000213599 | -
HMR_6831 | 3,3-diiodo-L-thyronine-4-O-sulfate + H2O => 3,3-diiodo-L-thyronine + sulfate | system | 3.1.6.2 | STS | -

Subsystem: Phenylalanine, tyrosine and tryptophan biosynthesis